KBase model GCF_000284035.1: Glycolysis / Gluconeogenesis
Organism: Nocardia cyriacigeorgica GUH-2
19 reactions and 45 genes.
The model file names no subsystems; reactions are grouped by the subsystem or pathway that their identifiers have in BiGG, VMH, KEGG or MetaCyc, so a group may be only a fragment of its pathway.

1. GTP:oxaloacetate carboxy-lyase (adding GTP;phosphoenolpyruvate-forming), EC 4.1.1.32
   Oxaloacetate + GTP => CO2 + GDP + Phosphoenolpyruvate  (cytosol)
   Genes: NOCYR_RS26705

2. ATP:pyruvate 2-O-phosphotransferase, EC 2.7.1.40
   ATP + Pyruvate <=> ADP + Phosphoenolpyruvate + H+  (cytosol)
   Genes: NOCYR_RS10140

3. 2-phospho-D-glycerate hydro-lyase (phosphoenolpyruvate-forming), EC 4.2.1.11
   2-Phospho-D-glycerate <=> H2O + Phosphoenolpyruvate  (cytosol)
   Genes: NOCYR_RS23190

4. (S)-Lactate:NAD+ oxidoreductase, EC 1.1.1.27
   NAD + L-Lactate <=> NADH + Pyruvate + H+  (cytosol)
   Genes: NOCYR_RS00925

5. pyruvate:thiamin diphosphate acetaldehydetransferase (decarboxylating), EC 1.2.4.1, 2.2.1.6, 4.1.1.1
   Pyruvate + TPP + H+ => CO2 + 2-Hydroxyethyl-ThPP  (cytosol)
   Genes: (NOCYR_RS19815 and NOCYR_RS19810) or NOCYR_RS08375 or (NOCYR_RS05495 and NOCYR_RS05490)

6. 2-(alpha-Hydroxyethyl)thiamine diphosphate:lipoamide, EC 1.2.4.1
   Lipoamide + 2-Hydroxyethyl-ThPP <=> TPP + S-Acetyldihydrolipoamide  (cytosol)
   Genes: NOCYR_RS08375 or (NOCYR_RS05495 and NOCYR_RS05490)

7. acetyl-CoA:enzyme N6-(dihydrolipoyl)lysine S-acetyltransferase, EC 2.3.1.12
   Acetyl-CoA + Dihydrolipoamide <=> CoA + S-Acetyldihydrolipoamide  (cytosol)
   Genes: NOCYR_RS05500

8. 2-Phospho-D-glycerate 2,3-phosphomutase, EC 5.4.2.1, 5.4.2.11, 5.4.2.12
   2-Phospho-D-glycerate <=> 3-Phosphoglycerate  (cytosol)
   Genes: NOCYR_RS08795 and NOCYR_RS24970

9. ATP:3-phospho-D-glycerate 1-phosphotransferase, EC 2.7.2.3
   ATP + 3-Phosphoglycerate <=> ADP + 1,3-Bisphospho-D-glycerate  (cytosol)
   Genes: NOCYR_RS17315

10. D-Glyceraldehyde-3-phosphate:NAD+ oxidoreductase(phosphorylating), EC 1.2.1.12, 1.2.1.59
   NAD + Phosphate + Glyceraldehyde3-phosphate <=> NADH + H+ + 1,3-Bisphospho-D-glycerate  (cytosol)
   Genes: NOCYR_RS17320

11. 3-Phospho-D-glyceroyl phosphate phosphohydrolase, EC 3.6.1.7
   H2O + 1,3-Bisphospho-D-glycerate => Phosphate + H+ + 3-Phosphoglycerate  (cytosol)
   Genes: NOCYR_RS19395

12. D-Glyceraldehyde-3-phosphate:NADP+ oxidoreductase(phosphorylating), EC 1.2.1.13, 1.2.1.59
   NADPH + H+ + 1,3-Bisphospho-D-glycerate => NADP + Phosphate + Glyceraldehyde3-phosphate  (cytosol)
   Genes: NOCYR_RS12505

13. D-glyceraldehyde-3-phosphate aldose-ketose-isomerase, EC 5.3.1.1
   Glyceraldehyde3-phosphate <=> Glycerone-phosphate  (cytosol)
   Genes: NOCYR_RS17310

14. Ethanol:NAD+ oxidoreductase, EC 1.1.1.1, 1.1.1.71
   NAD + Ethanol <=> NADH + H+ + Acetaldehyde  (cytosol)
   Genes: NOCYR_RS22665 and NOCYR_RS05800 and NOCYR_RS25220 and NOCYR_RS08300 and NOCYR_RS10400 and NOCYR_RS12255 and NOCYR_RS14585 and NOCYR_RS16465 and NOCYR_RS13680

15. Acetaldehyde:NAD+ oxidoreductase, EC 1.2.1.3, 1.2.1.5
   H2O + NAD + Acetaldehyde => NADH + Acetate + 2 H+  (cytosol)
   Genes: NOCYR_RS11815 and NOCYR_RS25720 and NOCYR_RS08095 and NOCYR_RS00545 and NOCYR_RS27835 and NOCYR_RS15040 and NOCYR_RS16045 and NOCYR_RS21920 and NOCYR_RS26695 and NOCYR_RS03645 and NOCYR_RS26305 and NOCYR_RS02050 and NOCYR_RS22860 and NOCYR_RS21575

16. Acetate:CoA ligase (AMP-forming), EC 6.2.1.1
   ATP + CoA + Acetate <=> PPi + AMP + Acetyl-CoA + H+  (cytosol)
   Genes: NOCYR_RS09545 and NOCYR_RS01695 and NOCYR_RS03465

17. alpha-D-Glucose 1-phosphate 1,6-phosphomutase, EC 5.4.2.2, 5.4.2.5
   Glucose-1-phosphate <=> D-glucose-6-phosphate  (cytosol)
   Genes: NOCYR_RS20815

18. alpha-D-Glucose 6-phosphate ketol-isomerase, EC 5.1.3.15, 5.3.1.9
   D-glucose-6-phosphate <=> beta-D-Glucose 6-phosphate  (cytosol)
   Genes: NOCYR_RS23810

19. beta-D-Glucose 6-phosphate ketol-isomerase, EC 5.3.1.9
   beta-D-Glucose 6-phosphate <=> D-fructose-6-phosphate  (cytosol)
   Genes: NOCYR_RS23810